Organism: Saccharomyces cerevisiae
Category: Metabolic

## Reactions and transport
1. Hydrogen Ion + Glycerone phosphate + NADPH => NADP + Glycerol 3-phosphate
2. (2E)-Hexadecenoyl-CoA + Glycerol 3-phosphate => Coenzyme A + 1-palmitoylglycerol 3-phosphate; catalyst: Glycerol-3-phosphate O-acyltransferase (GPT2, SCT1)
3. Palmityl-CoA + 1-palmitoylglycerol 3-phosphate => Coenzyme A + PA(10:0/15:0); catalyst: oleoyl-CoA: lysophosphatidate acyltransferase (LOA1, ALE1, TGL4, SLC1, TGL5)
4. Transport: PA(10:0/15:0) [Endoplasmic Reticulum] => PA(10:0/15:0) [Mitochondrial Outer Membrane]; transporter: ERMES COMPLEX (MMM1, MDM12, MDM10, MDM34)
5. Transport: PA(10:0/15:0) [Mitochondrial Outer Membrane] => PA(10:0/15:0) [Inner Membrane]; transporter: Ups1/Mdm35p heterodimer (UPS1, MDM35)
6. PA(10:0/15:0) + Cytidine triphosphate + Hydrogen Ion => CDP-DG(10:0/15:0) + Pyrophosphate; catalyst: Phosphatidate cytidylyltransferase (CDS1, TAM41); EC 2.7.7.41
7. CDP-DG(10:0/15:0) + Glycerol 3-phosphate => Cytidine monophosphate + PGP(16:0/16:0) + Hydrogen Ion; catalyst: CDP-diacylglycerol--glycerol-3-phosphate 3-phosphatidyltransferase (PGS1); EC 2.7.8.5
8. Water + PGP(16:0/16:0) => PG(16:0/16:0) + Phosphate; catalyst: Phosphatidylglycerophosphatase GEP4, mitochondrial (GEP4); EC 3.1.3.27
9. PG(16:0/16:0) + CDP-DG(16:0/16:0) => Cytidine monophosphate + Hydrogen Ion + CL(10:0/15:0/22:1(11Z)/25:0); catalyst: Cardiolipin synthase (CMP-forming) (CRD1); EC 2.7.8.41
10. CL(10:0/15:0/22:1(11Z)/25:0) => CL(10:0/15:0/22:1(11Z)/25:0) (the change is not specified)
11. CL(10:0/15:0/22:1(11Z)/25:0) => 1-MLCL(0:0/16:0/16:0/16:0); catalyst: lipase Cldp1 (CENPK1137D_3078)
12. 1-MLCL(0:0/16:0/16:0/16:0) => 2-MLCL(16:0/16:0/16:0/0:0)
13. 2-MLCL(16:0/16:0/16:0/0:0) => 2-MLCL(16:0/16:0/16:0/0:0) (the change is not specified)
14. 2-MLCL(16:0/16:0/16:0/0:0) => CL(10:0/15:0/22:1(11Z)/25:0); catalyst: transacylase Taz1p (CENPK1137D_1833)

## Proteins
Glycerol-3-phosphate O-acyltransferase 2 (GPT2, P36148); Glycerol-3-phosphate O-acyltransferase 1 (SCT1, P32784); acyl-CoA:lyso-phospholipid acyltransferase (ALE1, Q08548); Probable 1-acyl-sn-glycerol-3-phosphate acyltransferase (SLC1, P33333); Lipase 4 (TGL4, P36165); Lysophosphatidic acid:oleoyl-CoA acyltransferase 1 (LOA1, Q06508); Lipase 5 (TGL5, Q12043); CDP-diacylglycerol--glycerol-3-phosphate 3-phosphatidyltransferase (PGS1, P25578); Phosphatidate cytidylyltransferase, mitochondrial (TAM41, P53230); Phosphatidylglycerophosphatase GEP4, mitochondrial (GEP4, P38812); Protein UPS1, mitochondrial (UPS1, Q05776); Mitochondrial distribution and morphology protein 34 (MDM34, P53083); Phosphatidate cytidylyltransferase (CDS1, P38221); Mitochondrial distribution and morphology protein 35 (MDM35, O60200); Maintenance of mitochondrial morphology protein 1 (MMM1, P41800); Mitochondrial distribution and morphology protein 10 (MDM10, P18409); Mitochondrial distribution and morphology protein 12 (MDM12, Q92328); Cardiolipin synthase (CMP-forming) (CRD1, Q07560); lipase Cldp1 (CENPK1137D_3078, N1P9W4); transacylase Taz1p (CENPK1137D_1833, N1NWI7)

## Metabolites
(2E)-Hexadecenoyl-CoA; 1-MLCL(0:0/16:0/16:0/16:0); 1-palmitoylglycerol 3-phosphate; 2-MLCL(16:0/16:0/16:0/0:0); CDP-DG(10:0/15:0); CDP-DG(16:0/16:0); CL(10:0/15:0/22:1(11Z)/25:0); Coenzyme A; Cytidine monophosphate; Cytidine triphosphate; Glycerol 3-phosphate; Glycerone phosphate; Hydrogen Ion; NADP; NADPH; PA(10:0/15:0); PG(16:0/16:0); PGP(16:0/16:0); Palmityl-CoA; Phosphate; Pyrophosphate; Water

## Description
The biosynthesis of cardiolipin (CL) begins in the endoplasmic reticulum. Glycerone phosphate interacts with an NADPH resulting in the release of NADP and glycerol 3-phosphate. Glycerol 3-phosphate reacts with glycerol-3-phosphate O-acyltransferase resulting in the release of 1-acyl-sn-glycerol 3-phosphate (lysophosphatidic acid or LysoPA). The resulting compound reacts with an acyl-CoA via lysophosphatidate acyltransferase, resulting in the release of a phosphatidic acid (PA or 1,2-diacyl-sn-glycerol 3-phosphate). Phosphatidic acid is transported to the mitochondrial outer membrane. Once in, it gets transported into the mitochondrial inner membrane. The phosphatidic acid reacts with cytidine triphosphate through a phosphatidate cytidyltransferase resulting in the release of a CDP-diacylglycerol (CDP-DG). The resulting compound reacts with a glycerol 3-phosphate through a CDP-diacylglycerol-glycerol-3-phosphate 3-phosphatidyltransferase resulting in the release of cytidine monophosphate and phosphatidylglycerophosphate (PGP). PGP reacts with phosphatidylglycerophosphatase GEP4 resulting in the release of phosphatidylglycerol (PG). PG reacts with a CDP-DG through a cardiolipin synthase resulting in the release of CL and cytidine monophosphate. Cardiolipin remodelling begins with the removal of an acyl chain to form 1-monolysocardiolipin (1-MLCL) via the lipase Cld1p. This is followed by the enzyme Taz1p transferring an acyl chain from a phospholipid (e.g. phosphatidylcholine) to reform cardiolipin.

Pathway: Cardiolipin Biosynthesis CL(10:0/15:0/22:1(11Z)/25:0) (SMP0004089, PW004887)